AGORA2 Escherichia coli KTE141: Urea cycle
Organism: Escherichia coli KTE141
8 reactions and 18 genes.

1. N-acetylglutamate synthase (ACGS), EC 2.3.1.1
   Acetyl-CoA + L-glutamate -> N-acetyl-L-glutamate(2-) + CoA + H+  (cytosol)
   Genes: 1182721.3.3405_1.peg

2. Acetylornithine deacetylase, reversible (ACODAr), EC 3.5.1.14, 3.5.1.16
   N(2)-acetyl-L-ornithine + H2O <-> Acetate + Ornithine  (cytosol)
   Genes: 1182721.3.2271_10.peg or 1182721.3.3215_14.peg or 1182721.3.3968_8.peg

3. Glycine Amidinotransferase, Cytosolic (GLYAMDTRc), EC 2.1.4.1
   L-arginine + Glycine <-> guanidinoacetic acid + Ornithine  (cytosol)
   Genes: A1YS_RS08370 or A1YS_RS00770 or A1YS_RS20765 or A1YS_RS16990

4. ornithine carbamoyltransferase (OCBT), EC 2.1.3.3
   Carbamoyl phosphate + Ornithine <-> L-citrulline + H+ + phosphate  (cytosol)
   Genes: 1182721.3.287_21.peg or 1182721.3.292_21.peg

5. Ornithine Decarboxylase (ORNDC), EC 4.1.1.17
   H+ + Ornithine -> CO2 + Putrescine  (cytosol)
   Genes: (WP_000839794.1 or A1YS_RS17560 or A1YS_RS06135 or WP_001524296.1) or (WP_001120720.1 or A1YS_RS06665)

6. Spermidine Synthase (SPMS), EC 2.5.1.16
   S-Adenosylmethioninamine + Putrescine -> 5-Methylthioadenosine + H+ + Spermidine  (cytosol)
   Genes: A1YS_RS20205

7. N-acetyl-g-glutamyl-phosphate reductase (AGPR), EC 1.2.1.38
   2-acetamido-5-oxopentanoate + NADP+ + phosphate <-> N-acetyl-L-gamma-glutamyl phosphate(3-) + H+ + NADPH  (cytosol)
   Genes: 1182721.3.4675_5.peg

8. L-Glutamate 5-Semialdehyde Dehydratase (Spontaneous) (G5SADs)
   L-Glutamate 5-semialdehyde -> 1-Pyrroline-5-carboxylate + H2O + H+  (cytosol)

Genes: 1182721.3.3405_1.peg, 1182721.3.2271_10.peg, 1182721.3.3215_14.peg, 1182721.3.3968_8.peg, 1182721.3.4675_5.peg, A1YS_RS08370, A1YS_RS00770, A1YS_RS20765, A1YS_RS16990, 1182721.3.287_21.peg, 1182721.3.292_21.peg, WP_000839794.1, A1YS_RS17560, A1YS_RS06135, WP_001524296.1, WP_001120720.1, A1YS_RS06665, A1YS_RS20205